Vibrionaceae_NWS_MAG_00017__testmultiplegenomes_RAST_fbamodel_SEED_model (TheMEMOLab/SalmonMicrobialGenomeAtlas_SMGA): Valine, leucine and isoleucine biosynthesis
Organism: an organism or community that the file does not name
11 reactions and 13 genes.
The model file names no subsystems; reactions are grouped by the subsystem or pathway that their identifiers have in BiGG, VMH, KEGG or MetaCyc, so a group may be only a fragment of its pathway.

1. 2 3 Dihydroxy 3 methylpentanoate NADP plus oxidoreductase isomerizing, EC 1.1.1.86
   NADP + 2,3-Dihydroxy-3-methylvalerate ⇌ NADPH + H+ + (R)-3-Hydroxy-3-methyl-2-oxopentanoate  (cytosol_0)
   Genes: Vibrionaceae_NWS_MAG_00017__testmultiplegenomes.RAST.CDS.1995

2. L-Valine:pyruvate aminotransferase, EC 2.6.1.66
   Pyruvate + L-Valine ⇌ L-Alanine + 3-Methyl-2-oxobutanoate  (cytosol_0)
   Genes: Vibrionaceae_NWS_MAG_00017__testmultiplegenomes.RAST.CDS.2501

3. acetyl CoA 3 methyl 2 oxobutanoate C acetyltransferase thioester hydrolysing carboxymethyl forming, EC 2.3.3.13, 4.1.3.12
   H2O + Acetyl-CoA + 3-Methyl-2-oxobutanoate → CoA + H+ + 2-Isopropylmalate  (cytosol_0)
   Genes: Vibrionaceae_NWS_MAG_00017__testmultiplegenomes.RAST.CDS.1006 or Vibrionaceae_NWS_MAG_00017__testmultiplegenomes.RAST.CDS.777

4. 2-Isopropylmalate hydro-lyase, EC 4.2.1.33
   2-Isopropylmalate ⇌ H2O + 2-Isopropylmaleate  (cytosol_0)
   Genes: Vibrionaceae_NWS_MAG_00017__testmultiplegenomes.RAST.CDS.1003 or (Vibrionaceae_NWS_MAG_00017__testmultiplegenomes.RAST.CDS.1004 and Vibrionaceae_NWS_MAG_00017__testmultiplegenomes.RAST.CDS.1003) or Vibrionaceae_NWS_MAG_00017__testmultiplegenomes.RAST.CDS.1004

5. 3-Isopropylmalate hydro-lyase, EC 4.2.1.33
   3-Isopropylmalate ⇌ H2O + 2-Isopropylmaleate  (cytosol_0)
   Genes: Vibrionaceae_NWS_MAG_00017__testmultiplegenomes.RAST.CDS.1003 or (Vibrionaceae_NWS_MAG_00017__testmultiplegenomes.RAST.CDS.1003 and Vibrionaceae_NWS_MAG_00017__testmultiplegenomes.RAST.CDS.1004) or Vibrionaceae_NWS_MAG_00017__testmultiplegenomes.RAST.CDS.1004

6. 3-Isopropylmalate:NAD+ oxidoreductase, EC 1.1.1.85
   NAD + 3-Isopropylmalate ⇌ NADH + H+ + 2-isopropyl-3-oxosuccinate  (cytosol_0)
   Genes: Vibrionaceae_NWS_MAG_00017__testmultiplegenomes.RAST.CDS.1005

7. 2-Oxo-4-methyl-3-carboxypentanoate decarboxylation
   H+ + 2-isopropyl-3-oxosuccinate → CO2 + 4MOP  (cytosol_0)
   Genes: unknown gene

8. 2 3 Dihydroxy 3 methylpentanoate hydro lyase, EC 4.2.1.9
   2,3-Dihydroxy-3-methylvalerate → H2O + 3MOP  (cytosol_0)
   Genes: Vibrionaceae_NWS_MAG_00017__testmultiplegenomes.RAST.CDS.1110

9. 2R 3S 3 methylmalate NAD plus oxidoreductase, EC 1.1.1.85
   NADH + CO2 + 2-Oxobutyrate ⇌ NAD + D-erythro-3-Methylmalate  (cytosol_0)
   Genes: Vibrionaceae_NWS_MAG_00017__testmultiplegenomes.RAST.CDS.1005

10. 2 3 Dihydroxy 3 methylbutanoate NADP plus oxidoreductase isomerizing, EC 1.1.1.86
   NADP + 2,3-Dihydroxy-isovalerate ⇌ NADPH + H+ + 2-Oxo-3-hydroxyisovalerate  (cytosol_0)
   Genes: Vibrionaceae_NWS_MAG_00017__testmultiplegenomes.RAST.CDS.1995

11. pyruvate 2 oxobutanoate acetaldehydetransferase decarboxylating, EC 2.2.1.6
   Pyruvate + H+ + 2-Oxobutyrate → CO2 + 2-Aceto-2-hydroxybutanoate  (cytosol_0)
   Genes: (Vibrionaceae_NWS_MAG_00017__testmultiplegenomes.RAST.CDS.548 or Vibrionaceae_NWS_MAG_00017__testmultiplegenomes.RAST.CDS.2405 or Vibrionaceae_NWS_MAG_00017__testmultiplegenomes.RAST.CDS.443) or Vibrionaceae_NWS_MAG_00017__testmultiplegenomes.RAST.CDS.1012 or Vibrionaceae_NWS_MAG_00017__testmultiplegenomes.RAST.CDS.1013